Path2Models BMID000000141834: Butanoate metabolism
Organism: Corynebacterium diphtheriae (strain INCA 402)
17 reactions and 23 genes.
The model assigns no subsystems; reactions are grouped by the KEGG pathway of their KEGG reaction, so a group may be only a fragment of its pathway. Arrows are two-way because the pipeline did not curate directions.

1. (S)-3-Hydroxybutanoyl-CoA hydro-lyase, EC 4.2.1.-, 4.2.1.116, 4.2.1.17, 4.2.1.55
   H2O + crotonoyl-CoA(4-) <=> (S)-3-hydroxybutanoyl-CoA(4-)  (intracellular)
   Genes: CDB402_0699

2. Succinate-semialdehyde:NAD+ oxidoreductase, EC 1.2.1.16, 1.2.1.24
   2 H(+) + NADH(2-) + succinate(2-) <=> 4-oxobutanoate + H2O + NAD(+)  (intracellular)
   Genes: CDB402_0720 or CDB402_2191

3. (R,R)-Butane-2,3-diol:NAD+ oxidoreductase, EC 1.1.1.4
   H(+) + NADH(2-) + (R)-acetoin <=> (R,R)-butane-2,3-diol + NAD(+)  (intracellular)
   Genes: CDB402_1998

4. (R)-Acetoin:NAD+ oxidoreductase, EC 1.1.1.303, 1.1.1.4, 1.1.1.5
   H(+) + NADH(2-) + butane-2,3-dione <=> (R)-acetoin + NAD(+)  (intracellular)
   Genes: CDB402_1998

5. 2-Acetolactate carboxy-lyase, EC 4.1.1.5
   H(+) + 2-acetyllactate <=> CO(2) + (R)-acetoin  (intracellular)
   Genes: CDB402_0866 or MetaCyc_GI1X_887_MONOMER

6. pyruvate:pyruvate acetaldehydetransferase (decarboxylating), EC 2.2.1.6, 4.1.3.18
   H(+) + 2 pyruvate <=> CO(2) + 2-acetyllactate  (intracellular)
   Genes: CDB402_0975 or CDB402_0976 or MetaCyc_GI1X_997_MONOMER or MetaCyc_GI1X_998_MONOMER

7. pyruvate:ferredoxin 2-oxidoreductase (CoA-acetylating), EC 1.2.7.-, 1.2.7.1
   H(+) + CO(2) + reduced ferredoxin + acetyl-CoA(4-) <=> CoA + oxidized ferredoxin + pyruvate  (intracellular)
   Genes: CDB402_0284 or CDB402_0296 or CDB402_0560 or CDB402_1578

8. Acetyl-CoA:formate C-acetyltransferase, EC 1.97.1.4, 2.3.1.54
   CoA + pyruvate <=> acetyl-CoA(4-) + formate  (intracellular)
   Genes: CDB402_0296 or CDB402_0284 or CDB402_0560 or CDB402_1578 or MetaCyc_GI1X_308_MONOMER or MetaCyc_GI1X_309_MONOMER

9. Butanoyl-CoA:acetate CoA-transferase, EC 2.8.3.8
   acetyl-CoA(4-) + butyrate <=> butanoyl-CoA + acetate  (intracellular)

10. butanal:NADP+ oxidoreductase (CoA-acylating), EC 1.2.1.10, 1.2.1.57
   H(+) + butanoyl-CoA + NADPH <=> butanal + CoA + NADP(+)  (intracellular)

11. R03544, EC 1.1.1.-
   H(+) + NADH(2-) + butanal <=> butan-1-ol + NAD(+)  (intracellular)

12. R03545, EC 1.1.1.-
   H(+) + butanal + NADPH <=> butan-1-ol + NADP(+)  (intracellular)

13. Succinate-semialdehyde:NADP+ oxidoreductase, EC 1.2.1.16, 1.2.1.79
   2 H(+) + succinate(2-) + NADPH <=> 4-oxobutanoate + H2O + NADP(+)  (intracellular)
   Genes: CDB402_0720 or CDB402_2191 or MetaCyc_GI1X_739_MONOMER or MetaCyc_GI1X_2245_MONOMER

14. 4-aminobutanoate:2-oxoglutarate aminotransferase, EC 2.6.1.19
   4-oxobutanoate + L-glutamate <=> 4-aminobutanoate + 2-oxoglutarate  (intracellular)
   Genes: MetaCyc_GI1X_1081_MONOMER

15. Succinate:ubiquinone oxidoreductase, EC 1.3.5.1
   succinate(2-) + Ubiquinone <=> Ubiquinol + fumarate(2-)  (intracellular)
   Genes: CDB402_0286 or CDB402_0287 or CDB402_0288

16. Maleate cis-trans-isomerase, EC 5.2.1.1
   fumarate(2-) <=> maleate(2-)  (intracellular)

17. (3R)-3-Hydroxybutanoyl-CoA hydro-lyase, EC 1.1.1.36, 4.2.1.55
   H2O + crotonoyl-CoA(4-) <=> (R)-3-hydroxybutanoyl-CoA(4-)  (intracellular)
   Genes: MetaCyc_GI1X_348_MONOMER